Retinol metabolism in Limosilactobacillus reuteri
Subsystem of Lactobacillus reuteri strain MD IIE-43 (Tjmoutinho/Lactobacillus), a genome-scale metabolic model of Limosilactobacillus reuteri. It holds 4 reactions and 5 genes.
The model file names no subsystems; reactions are grouped by the subsystem or pathway that their identifiers have in BiGG, VMH, KEGG or MetaCyc, so a group may be only a fragment of its pathway.

reaction | equation | compartment | EC | gene rule | PMID
rxn01701_c: Palmitoyl-CoA:retinol O-acyltransferase | Palmitoyl-CoA + Retinol <-> CoA + Retinol palmitate | cytosol | 2.3.1.76 | 1598_._283_._peg_._645 | -
rxn06160_c: Acyl-CoA:retinol O-acyltransferase | Retinol + Acyl-CoA <-> CoA + H+ + Retinyl ester | cytosol | 2.3.1.76 | 1598_._283_._peg_._645 | -
rxn01530_c: Retinol:NAD+ oxidoreductase | NAD + Retinol <-> NADH + H+ + Retinal | cytosol | 1.1.1.1, 1.1.1.105 | 1598_._283_._peg_._1245 or 1598_._283_._peg_._1326 or 1598_._283_._peg_._1869 or 1598_._283_._peg_._475 | -
rxn11892_c: Palmitoyl-CoA:retinol O-acyltransferase | Palmitoyl-CoA + 11-cis-Retinol <-> CoA + 11-cis-Retinyl palmitate | cytosol | 2.3.1.76 | 1598_._283_._peg_._645 | -